One subsystem of AGORA2 Staphylococcus aureus M0633, a genome-scale metabolic model of Staphylococcus aureus M0633, version 2.01: 5 reactions and 7 genes.

1. Acetoacetyl Coenzyme A:Acetate Coa-Transferase, EC 6.2.1.16
   Acetoacetate + ATP + CoA -> Acetoacetyl-CoA + AMP + Diphosphate  (cytosol)
   Genes: unknown gene and (UIQ_RS04135 or UIQ_RS03880 or UIQ_RS05960)

2. 2-Oxobutanoate formate lyase, EC 2.3.1.54
   2-Oxobutanoate + CoA -> Formate + Propanoyl-CoA  (cytosol)
   Genes: UIQ_RS04085

3. Phosphate acetyltransferase, EC 2.3.1.8
   phosphate + Propanoyl-CoA -> CoA + Propanoyl phosphate  (cytosol)
   Genes: UIQ_RS06025

4. Propionate kinase, EC 2.7.2.1
   ADP + Propanoyl phosphate <-> ATP + Propionate  (cytosol)
   Genes: UIQ_RS12355

5. Acetate Coenzyme A Ligase (ADP-Forming), EC 6.2.1.13
   ATP + CoA + Propionate -> ADP + phosphate + Propanoyl-CoA  (cytosol)
   Genes: UIQ_RS12485 and unknown gene

Genes: UIQ_RS04135, UIQ_RS03880, UIQ_RS05960, UIQ_RS12485, UIQ_RS04085, UIQ_RS12355, UIQ_RS06025

Subsystem: Propanoate metabolism